Nitrogen metabolism in an organism or community that the file does not name
Subsystem of SRR9206235.asm1 (Gibbons-Lab/2021_microbiome_course_data), a genome-scale metabolic model of an organism or community that the file does not name. It holds 14 reactions and 10 genes.
The model file names no subsystems; reactions are grouped by the subsystem or pathway that their identifiers have in BiGG, VMH, KEGG or MetaCyc, so a group may be only a fragment of its pathway.

reaction | equation | compartment | EC | gene rule | PMID
Agmatine deaminase | Agmatine + H2O => N-Carbamoylputrescine + Ammonium | cytosol | 3.5.3.12 | k141_32_93 | -
N-carbamoylputrescine amidohydrolase | N-Carbamoylputrescine + 2 H2O + H+ => Bicarbonate + Ammonium + Putrescine | cytosol | - | k141_32_94 | -
Allantoinase | Allantoin + H2O => Allantoate + H+ | cytosol | 3.5.2.5 | k141_76_67 | -
Glycine cleavage system, cytosol | CO2 + 5,10-Methylenetetrahydrofolate + Nicotinamide adenine dinucleotide - reduced + Ammonium => Glycine + Nicotinamide adenine dinucleotide + 5,6,7,8-Tetrahydrofolate | cytosol | 1.4.4.2, 1.8.1.4, 2.1.2.10 | k141_48_66 | -
NADH:flavorubredoxin oxidoreductase | H+ + Nicotinamide adenine dinucleotide - reduced + 2 Nitric oxide => H2O + Nitrous oxide + Nicotinamide adenine dinucleotide | cytosol | 1.7.1.14 | k141_88_268 | -
Nitrous oxide reductase (nadh) | H+ + Nitrous oxide + Nicotinamide adenine dinucleotide - reduced => H2O + Nitrogen + Nicotinamide adenine dinucleotide | cytosol | 1.7.99.6 | k141_16_113 | -
Nitrite Reductase (NADPH) | 5 H+ + 3 Nicotinamide adenine dinucleotide phosphate - reduced + Nitrite => 2 H2O + 3 Nicotinamide adenine dinucleotide phosphate + Ammonium | cytosol | 1.7.1.4 | k141_19_6 | -
Nitrite Reductase (Ubiquinole-8, periplasm) | 2 H+ [periplasm] + Nitrite [periplasm] + 3 Ubiquinol-8 [cytosol] => 2 H2O [periplasm] + Ammonium [periplasm] + 3 Ubiquinone-8 [cytosol] | several | - | k141_75_40 | -
Nitrite Reductase (Menaquinole-8, periplasm) | 2 H+ [periplasm] + 3 Menaquinol 8 [cytosol] + Nitrite [periplasm] => 2 H2O [periplasm] + 3 Menaquinone 8 [cytosol] + Ammonium [periplasm] | several | - | k141_75_40 | -
Nitrite reductase (NADH) | 4 H+ + 3 Nicotinamide adenine dinucleotide - reduced + Nitrite => H2O + 3 Nicotinamide adenine dinucleotide + Ammonium hydroxide | cytosol | - | k141_19_6 | -
Nitrite reductase (NADPH) | 4 H+ + 3 Nicotinamide adenine dinucleotide phosphate - reduced + Nitrite => H2O + 3 Nicotinamide adenine dinucleotide phosphate + Ammonium hydroxide | cytosol | 1.7.1.4 | k141_19_6 | -
Ureidoglycolate hydrolase | H2O + 2 H+ + (-)-Ureidoglycolate => CO2 + Glyoxylate + 2 Ammonium | cytosol | 3.5.1.116, 3.5.3.19 | - | -
Glutamate dehydrogenase (NAD) | L-Glutamate + H2O + Nicotinamide adenine dinucleotide <=> 2-Oxoglutarate + 2 H+ + Nicotinamide adenine dinucleotide - reduced + Ammonia | cytosol | 1.4.1.2, 1.4.1.3, 1.4.1.4 | k141_84_160 | -
L-glutamate ferredoxin oxidoreductase | 2-Oxoglutarate + 2 Reduced ferredoxin + L-Glutamine + 2 H+ => 2 Oxidized ferredoxin + 2 L-Glutamate | cytosol | 1.4.7.1 | k141_26_150 | -